KBase model GCF_000022085.1, a genome-scale metabolic model of Methylobacterium nodulans ORS 2060: subsystems with one or two reactions
The model file names no subsystems; reactions are grouped by the subsystem or pathway that their identifiers have in BiGG, VMH, KEGG or MetaCyc, so a group may be only a fragment of its pathway.

1. Isochorismate pyruvate-hydrolase, EC 3.3.2.1
   H2O + Isochorismate => Pyruvate + 2,3-Dihydroxy-2,3-dihydrobenzoate  (cytosol)
   Genes: MNOD_RS07765
2. isochorismate pyruvate-lyase (salicylate-forming), EC 4.2.99.21
   Isochorismate => Pyruvate + SALC  (cytosol)
   Genes: MNOD_RS07965
Subsystem: Biosynthesis of siderophore group nonribosomal peptides

1. Sulfate adenyltransferase
   H2O + ATP + GTP + Sulfate <=> Phosphate + PPi + GDP + H+ + APS  (cytosol)
   Genes: MNOD_RS08680
2. O3-acetyl-L-serine:thiosulfate 2-amino-2-carboxyethyltransferase (reducing, L-cysteine-forming), EC 2.5.1.47, 2.5.1.49
   H2S2O3 + O-Acetyl-L-serine + trdrd => Acetate + H+ + Sulfite + L-Cysteine + trdox  (cytosol)
   Genes: MNOD_RS32805 and MNOD_RS13115 and MNOD_RS24495
Subsystem: Cysteine Metabolism

1. sn-glycerol 3-phosphate:ubiquinone-8 oxidoreductase, EC 1.1.5.3, 1.1.99.5
   Glycerol-3-phosphate + Ubiquinone-8 => Glycerone-phosphate + Ubiquinol-8  (cytosol)
   Genes: MNOD_RS05985
2. anaerobic glycerol-3-phosphate dehydrogenase, EC 1.1.5.3, 1.1.99.5
   Glycerol-3-phosphate + 2-Demethylmenaquinone 8 => Glycerone-phosphate + 2-Demethylmenaquinol 8  (cytosol)
   Genes: MNOD_RS05985
Subsystem: glycerol-3-phosphate to cytochrome bo oxidase electron transfer

1. D-arabinose-5-phosphate aldose-ketose-isomerase, EC 5.3.1.13
   D-Arabinose5-phosphate <=> D-Ribulose5-phosphate  (cytosol)
   Genes: MNOD_RS06050
Subsystem: superpathway of (Kdo)2-lipid A biosynthesis

1. diphosphate phosphohydrolase, EC 3.6.1.1
   H2O + PPi => 2 Phosphate + H+  (cytosol)
   Genes: MNOD_RS13825 and MNOD_RS27405
Subsystem: (aminomethyl)phosphonate degradation

1. ATP:acetate phosphotransferase, EC 2.7.2.1, 2.7.2.15
   ATP + Acetate <=> ADP + Acetylphosphate  (cytosol)
   Genes: MNOD_RS32630 and MNOD_RS02005
2. acetyl-CoA:phosphate acetyltransferase, EC 2.3.1.8
   Phosphate + Acetyl-CoA <=> CoA + Acetylphosphate  (cytosol)
   Genes: MNOD_RS32625 and MNOD_RS02010
Subsystem: Taurine and hypotaurine metabolism

1. 1-hydroxy-2-naphthoate,NADH:oxygen oxidoreductase (2-hydroxylating, decarboxylating), EC 1.14.13.1, 1.14.13.135
   NADH + O2 + 2 H+ + 1-Hydroxy-2-naphthoate => H2O + NAD + CO2 + 1,2-Naphthalenediol  (cytosol)
   Genes: MNOD_RS38505 and MNOD_RS07845 and MNOD_RS35505
Subsystem: Polycyclic aromatic hydrocarbon degradation

1. Spermidine acetyltransferase, EC 2.3.1.57
   Acetyl-CoA + Spermidine => CoA + H+ + N1-Acetylspermidine  (cytosol)
   Genes: MNOD_RS13910
Subsystem: spermine and spermidine degradation I

1. H2Ot5
   H2O [cytosol] => H2O [extracellular space]
Subsystem: Transport, Vacuolar

1. dihydroorotic acid (menaquinone-8), EC 1.3.3.1
   S-Dihydroorotate + Menaquinone 8 => Orotate + Menaquinol 8  (cytosol)
   Genes: MNOD_RS21365
Subsystem: Purine and Pyrimidine Biosynthesis

1. calcium transport in/out via proton antiporter, EC 2.A.19.-.-
   Ca2+ [cytosol] + H+ [extracellular space] <=> Ca2+ [extracellular space] + H+ [cytosol]
   Genes: MNOD_RS25900
2. L-lactate reversible transport via proton symport
   H+ [extracellular space] + L-Lactate [extracellular space] <=> H+ [cytosol] + L-Lactate [cytosol]
   Genes: MNOD_RS33350
Subsystem: Transport, extracellular

1. UDP-N-acetyl-D-mannosamine:N-acetyl-beta-D-glucosaminyldiphosphoundecaprenol beta-1,4-N-acetylmannosaminyltransferase, EC 2.4.1.187
   UDP-N-acetyl-D-mannosamine + Undecaprenyl diphospho N-acetyl-glucosamine <=> UDP + N-Acetyl-beta-D-mannosaminyl-1,4-N-acetyl-D- glucosaminyldiphosphoundecaprenol  (cytosol)
   Genes: MNOD_RS20535
Subsystem: poly(ribitol phosphate) wall teichoic acid biosynthesis I (B. subtilis)

1. (5-Glutamyl)-peptide:amino-acid 5-glutamyltransferase, EC 2.3.2.2
   L-Glutamate + L-3-Cyanoalanine <=> H2O + gamma-Glutamyl-beta-cyanoalanine  (cytosol)
   Genes: MNOD_RS17555 and MNOD_RS21125 and MNOD_RS08835
Subsystem: Cyanoamino acid metabolism

1. Precorrin 3A + Oxygen <=> Precorrin 3B
   0.5 O2 + H+ + Precorrin 3A <=> Precorrin 3B  (cytosol)
   Genes: MNOD_RS10375
Subsystem: Vitamin B12 metabolism

1. FMNH2:NAD+ oxidoreductase, EC 1.5.1.-, 1.5.1.29, 1.5.1.39
   NADH + FMN + 2 H+ => NAD + FMNH2  (cytosol)
   Genes: MNOD_RS26105 and MNOD_RS23630 and MNOD_RS05520
Subsystem: Butirosin and neomycin biosynthesis

1. 2,5-Dihydro-5-oxofuran-2-acetate lyase (decyclizing), EC 5.5.1.1
   Muconolactone <=> H+ + cis,cis-Muconate  (cytosol)
   Genes: MNOD_RS21075 and MNOD_RS11410
2. 5-oxo-2,5-dihydrofuran-2-acetate delta3-delat2-isomerase, EC 5.3.3.4
   Muconolactone <=> 3-oxoadipate-enol-lactone  (cytosol)
   Genes: MNOD_RS11415
Subsystem: catechol degradation to beta-ketoadipate

1. acyl-CoA:sn-glycerol-3-phosphate 1-O-acyltransferase, EC 2.3.1.15
   Glycerol-3-phosphate + strcoa => CoA + 1-octadecanoyl-sn-glycerol 3-phosphate  (cytosol)
   Genes: MNOD_RS15645 and MNOD_RS33410
Subsystem: superpathway of phospholipid biosynthesis I (bacteria)

1. Undecaprenyl-diphospho-N-acetylmuramoyl-(N-acetylglucosamine)-, EC 6.3.1.2
   ATP + NH3 + Undecaprenyl-diphospho-N-acetylmuramoyl-(N-acetylglucosamine)-L-alanyl-D-glutamyl-L-lysyl-D-alanyl-D-alanine => ADP + Phosphate + H+ + Undecaprenyl-diphospho-N-acetylmuramoyl-(N-acetylglucosamine)-L-alanyl-D-glutaminyl-L-lysyl-D-alanyl-D-alanine  (cytosol)
   Genes: MNOD_RS16000 and MNOD_RS35075
Subsystem: Peptidoglycan Metabolism

1. Acylamide aminohydrolase, EC 3.5.1.4
   H2O + Benzamide => NH3 + Benzoate  (cytosol)
   Genes: MNOD_RS28150
2. 4-Nitrophenyl phosphate phosphohydrolase, EC 3.1.3.1, 3.1.3.2, 3.1.3.41
   H2O + 4-Nitrophenyl phosphate => Phosphate + PNP  (cytosol)
   Genes: MNOD_RS17580 and MNOD_RS41935 and MNOD_RS41185 and MNOD_RS27745 and MNOD_RS34745 and MNOD_RS42320 and MNOD_RS40145 and MNOD_RS42100 and MNOD_RS41330 and MNOD_RS03885 and MNOD_RS26990 and MNOD_RS41860 and MNOD_RS41970
Subsystem: Aminobenzoate degradation

1. FE3t4
   fe3 [extracellular space] => fe3 [cytosol]
   Genes: MNOD_RS07995 and MNOD_RS07990
2. Potassium uptake, EC 1.A.1.-.-
   K+ [extracellular space] <=> K+ [cytosol]
   Genes: MNOD_RS21465 and MNOD_RS14140
Subsystem: Transport, Outer Membrane Porin

1. Uridine permease
   H+ [extracellular space] + Uridine [extracellular space] <=> H+ [cytosol] + Uridine [cytosol]
   Genes: MNOD_RS26025
Subsystem: Transport, periplasmatic

1. Superoxide:superoxide oxidoreductase, EC 1.15.1.1
   2 H+ + 2 O2- => O2 + H2O2  (cytosol)
   Genes: MNOD_RS35260 or (MNOD_RS39430 and MNOD_RS27910 and MNOD_RS10765) or MNOD_RS13490 or (MNOD_RS39430 and MNOD_RS10765)
Subsystem: superoxide radicals degradation

1. GTP 7,8-8,9-dihydrolase, EC 3.5.4.16
   H2O + GTP => Formate + H+ + 7,8-Dihydroneopterin 3'-triphosphate  (cytosol)
   Genes: MNOD_RS33900 and MNOD_RS29605 and MNOD_RS39100
2. 1,4-dihydroxy-2-naphthoate octaprenyltransferase, EC 2.5.1.74
   1-4-Dihydroxy-2-naphthoate + Farnesylfarnesylgeraniol => CO2 + PPi + 2-Demethylmenaquinol 8  (cytosol)
Subsystem: superpathway of chorismate metabolism

1. fumarate reductase, EC 1.3.99.1
   Fumarate + Menaquinol 8 <=> Succinate + Menaquinone 8  (cytosol)
   Genes: (MNOD_RS38130 and MNOD_RS34265) or (MNOD_RS30235 and MNOD_RS34275 and MNOD_RS39225 and MNOD_RS34270 and MNOD_RS38135) or (MNOD_RS34255 and MNOD_RS38130 and MNOD_RS34265 and MNOD_RS38145)
2. fumarate reductase, EC 1.3.99.1
   Fumarate + 2-Demethylmenaquinol 8 <=> Succinate + 2-Demethylmenaquinone 8  (cytosol)
   Genes: (MNOD_RS38130 and MNOD_RS34265) or (MNOD_RS30235 and MNOD_RS34275 and MNOD_RS39225 and MNOD_RS34270 and MNOD_RS38135) or (MNOD_RS34255 and MNOD_RS38130 and MNOD_RS38145 and MNOD_RS34265)
Subsystem: Citric Acid Cycle

1. salicylate,NADH:oxygen oxidoreductase (1-hydroxylating, decarboxylating), EC 1.14.13.1
   NADH + O2 + 2 H+ + SALC => H2O + NAD + CO2 + Catechol  (cytosol)
   Genes: MNOD_RS38505 and MNOD_RS07845 and MNOD_RS35505
Subsystem: Dioxin degradation

1. NADH dehydrogenase (ubiquinone-8 & 3.5 protons), EC 1.6.5.3
   NADH [cytosol] + 4.5 H+ [cytosol] + Ubiquinone-8 [cytosol] <=> NAD [cytosol] + 3.5 H+ [extracellular space] + Ubiquinol-8 [cytosol]
   Genes: MNOD_RS19450 and MNOD_RS19475 and MNOD_RS19440 and MNOD_RS19495 and MNOD_RS19465 and MNOD_RS19505 and MNOD_RS19455 and MNOD_RS19445 and MNOD_RS19460 and MNOD_RS19480 and MNOD_RS19500 and MNOD_RS19470 and MNOD_RS19485 and MNOD_RS19490
Subsystem: Oxidoreduction of electron transfer metabolites

1. Farnesyl diphosphate:Isopentenyl diphosphate farnesyl cistransferase, EC 2.5.1.-
   Isopentenyldiphosphate + Farnesyldiphosphate => PPi + H+ + trans,trans,cis-Geranylgeranyl diphosphate  (cytosol)
   Genes: MNOD_RS07835 and MNOD_RS07400
Subsystem: rubber biosynthesis

1. D-Amino acid dehydrogenase, EC 1.4.99.1
   H2O + FAD + H+ + D-Alanine <=> NH3 + Pyruvate + FADH2  (cytosol)
   Genes: MNOD_RS30215 and MNOD_RS18750 and MNOD_RS18675 and MNOD_RS20070 and MNOD_RS05285 and MNOD_RS17240
Subsystem: Alanine and Aspartate Metabolism

1. acyl-CoA dehydrogenase (hexadecanoyl-CoA)
   NADH + H+ + (2E)-Hexadecenoyl-CoA => NAD + Palmitoyl-CoA  (cytosol)
   Genes: MNOD_RS38510
Subsystem: Lipids

1. L-Idonate:NADP oxidoreductase, EC 1.1.1.128, 1.1.1.264
   NADP + L-Idonate <=> NADPH + H+ + 5-Dehydrogluconate  (cytosol)
   Genes: MNOD_RS26815
2. L-Idonate:NAD oxidoreductase, EC 1.1.1.264, 1.1.1.366
   NAD + L-Idonate <=> NADH + H+ + 5-Dehydrogluconate  (cytosol)
   Genes: MNOD_RS26815
Subsystem: L-idonate degradation

1. rxn11040, EC 1.1.1.343, 1.1.1.44
   NAD + 6-Phospho-D-gluconate <=> NADH + CO2 + D-Ribulose5-phosphate  (cytosol)
   Genes: MNOD_RS35245
Subsystem: heterolactic fermentation

1. F(1)-ATPase, EC 3.6.3.14, 7.1.2.2
   ADP [cytosol] + Phosphate [cytosol] + 4 H+ [extracellular space] <=> H2O [cytosol] + ATP [cytosol] + 3 H+ [cytosol]
   Genes: MNOD_RS22975 and MNOD_RS32650 and MNOD_RS34935 and MNOD_RS34940 and MNOD_RS34930 and MNOD_RS36210 and MNOD_RS34945 and MNOD_RS34925
Subsystem: ATP biosynthesis

1. S-adenosyl-L-methionine:uroporphyrinogen-III C-methyltransferase, EC 2.1.1.107
   S-Adenosyl-L-methionine + UroporphyrinogenIII <=> S-Adenosyl-homocysteine + H+ + Precorrin 1  (cytosol)
   Genes: MNOD_RS13635
2. S-adenosyl-L-methionine:precorrin-1 C-methyltransferase, EC 2.1.1.107
   S-Adenosyl-L-methionine + Precorrin 1 <=> S-Adenosyl-homocysteine + Precorrin 2  (cytosol)
   Genes: MNOD_RS13635
Subsystem: adenosylcobalamin biosynthesis II (aerobic)

1. D-lactate dehydrogenase, EC 1.1.-.-, 1.1.2.4, 1.1.5.-
   D-Lactate + Ubiquinone-8 => Pyruvate + Ubiquinol-8  (cytosol)
   Genes: MNOD_RS14560
Subsystem: superpathway of methylglyoxal degradation

1. dihydronicotinamide adenine dinucleotide-coenzyme Q reductase, EC 1.6.5.2, 1.6.5.3, 1.6.5.9
   NADH + H+ + Ubiquinone-8 => NAD + Ubiquinol-8  (cytosol)
   Genes: MNOD_RS21065
2. fumarate reductase complex (i.e. FRD, involved in anaerobic respiration, repressed in aerobic respiration), EC 1.3.5.1, 1.3.99.1
   Succinate + Ubiquinone-8 <=> Fumarate + Ubiquinol-8  (cytosol)
   Genes: (MNOD_RS38130 and MNOD_RS34265) or (MNOD_RS30235 and MNOD_RS34275 and MNOD_RS39225 and MNOD_RS34270 and MNOD_RS38135) or (MNOD_RS34255 and MNOD_RS38130 and MNOD_RS34265 and MNOD_RS38145)
Subsystem: aerobic respiration I (cytochrome c)

1. UDP-N-acetyl-D-glucosamine:undecaprenyl-phosphate N-acetyl-D-glucosamine phosphotransferase, EC 2.7.8.33
   UDP-N-acetylglucosamine + Undecaprenylphosphate <=> UMP + Undecaprenyl diphospho N-acetyl-glucosamine  (cytosol)
   Genes: MNOD_RS00180
Subsystem: enterobacterial common antigen biosynthesis

1. ATP:selenide, water phosphotransferase, EC 2.7.9.3
   H2O + ATP + Selenide <=> Phosphate + AMP + 2 H+ + Selenophosphate  (cytosol)
   Genes: MNOD_RS16465
Subsystem: Selenocompound metabolism

1. trans-2-hexenoyl-CoA  reductase (NAD+), EC 1.3.1.44
   NADH + H+ + (2E)-Hexenoyl-CoA => NAD + Hexanoyl-CoA  (cytosol)
   Genes: MNOD_RS38510
Subsystem: pyruvate fermentation to hexanol (engineered)

1. acyl-coenzyme A ligase, EC 6.2.1.3
   ATP + CoA + ocdca => PPi + AMP + H+ + strcoa  (cytosol)
   Genes: MNOD_RS14580 and MNOD_RS15575 and MNOD_RS25770 and MNOD_RS31785 and MNOD_RS28760 and MNOD_RS21255 and MNOD_RS34300 and MNOD_RS40470 and MNOD_RS27535 and MNOD_RS39825 and MNOD_RS13090 and MNOD_RS01465 and MNOD_RS01420 and MNOD_RS30480
2. acyl-coenzyme A ligase, EC 6.2.1.3
   ATP + CoA + Myristic acid => PPi + AMP + H+ + Myristoyl-CoA  (cytosol)
   Genes: MNOD_RS14580 and MNOD_RS15575 and MNOD_RS25770 and MNOD_RS31785 and MNOD_RS27535 and MNOD_RS21255 and MNOD_RS28760 and MNOD_RS34300 and MNOD_RS39825 and MNOD_RS01420 and MNOD_RS13090 and MNOD_RS01465 and MNOD_RS40470 and MNOD_RS30480
Subsystem: long-chain fatty acid activation

1. O-Succinyl-L-homoserine succinate-lyase (adding cysteine), EC 2.5.1.48
   Succinate + H+ + Cystathionine <=> L-Cysteine + O-Succinyl-L-homoserine  (cytosol)
   Genes: MNOD_RS14540 and MNOD_RS25840
Subsystem: Methionine and cysteine metabolism

1. isobutyryl-CoA dehydrogenase, EC 1.3.8.-
   FADH2 + Methacrylyl-CoA => FAD + H+ + Isobutyryl-CoA  (cytosol)
   Genes: MNOD_RS10500 or MNOD_RS32085
Subsystem: L-valine degradation I

1. 3-Hydroxy-2-methylpropanoate:NAD+ oxidoreductase, EC 1.1.1.31
   NAD + 3-Hydroxyisobutyrate <=> NADH + H+ + 3-Oxo-2-methylpropanoate  (cytosol)
   Genes: (MNOD_RS12090 and MNOD_RS26010 and MNOD_RS10505) or (MNOD_RS24870 and MNOD_RS24770 and MNOD_RS15890 and MNOD_RS06495 and MNOD_RS30475 and MNOD_RS02540 and MNOD_RS17450 and MNOD_RS24305 and MNOD_RS25755 and MNOD_RS18790)
Subsystem: Valine, leucine, and isoleucine metabolism

1. Succinate:(acceptor) oxidoreductase, EC 1.3.99.1
   Fumarate + FADH2 => FAD + Succinate + H+  (cytosol)
   Genes: (MNOD_RS34275 and MNOD_RS38135) or MNOD_RS34270 or (MNOD_RS34255 and MNOD_RS38130 and MNOD_RS38145 and MNOD_RS34265) or (MNOD_RS39225 and MNOD_RS30235)
Subsystem: Carbon fixation pathways in prokaryotes

1. 2-Oxoglutarate dehydrogenase complex, EC 1.2.1.M9, 1.2.4.2, 1.8.1.4
   NAD + CoA + 2-Oxoglutarate <=> NADH + CO2 + Succinyl-CoA  (cytosol)
   Genes: MNOD_RS05440 or MNOD_RS05460 or MNOD_RS05450
Subsystem: superpathway of cytosolic glycolysis (plants), pyruvate dehydrogenase and TCA cycle

1. potassium transport out via proton antiport, EC 2.A.37.-.-
   H+ [extracellular space] + K+ [cytosol] <=> H+ [cytosol] + K+ [extracellular space]
   Genes: MNOD_RS35830 or MNOD_RS35835
Subsystem: Channel-type facilitator

1. AMID5, EC 3.5.1.4
   H2O + Acrylamide => NH3 + Acrylate  (cytosol)
   Genes: MNOD_RS28150
Subsystem: Styrene degradation

1. (R,R)-tartrate carboxy-lyase (D-glycerate-forming), EC 4.1.1.73
   H+ + Tartrate => CO2 + Glycerate  (cytosol)
   Genes: MNOD_RS06955 and MNOD_RS27425
Subsystem: Carbohydrates and related molecules

1. UDPglucose:D-glucose-6-phosphate 1-alpha-D-glucosyltransferase, EC 2.4.1.15
   UDP-glucose + D-glucose-6-phosphate <=> UDP + Trehalose 6-phosphate  (cytosol)
   Genes: MNOD_RS35730
Subsystem: trehalose biosynthesis I

1. rxn03931, EC 3.7.1.-
   H2O + DKDI => H+ + DKH  (cytosol)
   Genes: MNOD_RS38625
Subsystem: Inositol Metabolism

1. adenylate kinase (Inorganic triphosphate)
   AMP + Triphosphate <=> ADP + PPi  (cytosol)
   Genes: MNOD_RS09320
Subsystem: Nucleotide Metabolism

1. arsenite transporter via uniport
   Arsenite [cytosol] <=> Arsenite [extracellular space]
   Genes: MNOD_RS11220
Subsystem: arsenic detoxification (mammals)

1. (S)-dihydroorotate:quinone oxidoreductase, EC 1.3.3.1, 1.3.5.2
   S-Dihydroorotate + Ubiquinone-8 => Orotate + Ubiquinol-8  (cytosol)
   Genes: MNOD_RS21365
Subsystem: superpathway of histidine, purine, and pyrimidine biosynthesis

1. Ferredoxin:NADP+ oxidoreductase, EC 1.18.1.2
   NADP + H+ + Reducedferredoxin <=> NADPH + Oxidizedferredoxin  (cytosol)
   Genes: MNOD_RS27970
Subsystem: Respiration

1. S-adenosyl-L-methionine:(E)-prop-1-ene-1,2,3-tricarboxylate 2'-O-methyltransferase, EC 2.1.1.144
   S-Adenosyl-L-methionine + trans-Aconitate <=> S-Adenosyl-homocysteine + (E)-3-(Methoxycarbonyl)pent-2-enedioate  (cytosol)
   Genes: MNOD_RS28020
Subsystem: Alternate Carbon

1. D-glucose-6-phosphate:NADP+ 1-oxidoreductase, EC 1.1.1.363, 1.1.1.49
   NADP + D-glucose-6-phosphate <=> NADPH + H+ + 6-phospho-D-glucono-1-5-lactone  (cytosol)
   Genes: MNOD_RS08200 and MNOD_RS35250
Subsystem: pentose phosphate pathway (oxidative branch) I

1. fatty-acid--CoA ligase (octadecenoate)
   ATP + CoA + octadecenoate => PPi + AMP + Octadecenoyl-CoA  (cytosol)
   Genes: MNOD_RS14580 and MNOD_RS15575 and MNOD_RS25770 and MNOD_RS31785 and MNOD_RS28760 and MNOD_RS27535 and MNOD_RS34300 and MNOD_RS21255 and MNOD_RS40470 and MNOD_RS39825 and MNOD_RS13090 and MNOD_RS01465 and MNOD_RS01420 and MNOD_RS30480
Subsystem: Fatty acid activation

1. heptosyltransferase I (LPS core synthesis), EC 2.4.-.-
   3 H+ + kdo2-lipid a + ADP-L-glycero-D-manno-heptose => ADP + heptosyl-kdo2-lipidA  (cytosol)
2. heptosyltransferase II (LPS core synthesis), EC 2.-.-.-
   ADP-L-glycero-D-manno-heptose + heptosyl-kdo2-lipidA => ADP + heptosyl-heptosyl-kdo2-lipidA  (cytosol)
Subsystem: Lipid A-core biosynthesis (E. coli K-12)

1. Fatty acid biosynthesis (n-C18:0)
   16 NADPH + 15 H+ + Acetoacetyl-ACP + 7 Malonyl-acyl-carrierprotein- => 8 H2O + 16 NADP + 7 CO2 + 7 ACP + Octadecanoyl-ACP  (cytosol)
Subsystem: Fatty acid synthesis

1. trans-hexaprenyltranstransferase, EC 2.5.1.-, 2.5.1.30
   Isopentenyldiphosphate + all-trans-Hexaprenyl diphosphate => PPi + H+ + all-trans-Heptaprenyl diphosphate  (cytosol)
Subsystem: Teichoic acid biosynthesis

1. diaminopimelate dehydrogenase
   NADPH + NH3 + 2 H+ + tetrahydrodipicolinate => NADP + meso-2,6-Diaminopimelate  (cytosol)
Subsystem: Threonine and Lysine Metabolism

1. 4-Hydroxybenzaldehyde:NADP+ oxidoreductase, EC 1.2.1.7
   H2O + NADP + p-Hydroxybenzaldehyde => NADPH + 2 H+ + 4-Hydroxybenzoate  (cytosol)
Subsystem: Toluene degradation

1. L-Aspartate-4-semialdehyde hydro-lyase (adding pyruvate and cyclizing), EC 4.2.1.52
   Pyruvate + L-Aspartate4-semialdehyde => 2 H2O + H+ + Dihydrodipicolinate  (cytosol)
Subsystem: L-lysine biosynthesis I